Stanieria-Cyanosphaera (paromita98/RECONSTRUCTION-OF-GENOME-SCALE-METABOLIC-MODEL): fatty acid beta-oxidation VI (peroxisome)
Organism: Stanieria cyanosphaera
44 reactions.

reaction | equation | compartment | EC | gene rule | PMID
rxn00598_c0: Succinyl-CoA:acetyl-CoA C-acyltransferase | CoA + 3-Oxoadipyl-CoA => Acetyl-CoA + Succinyl-CoA | cytosol | 2.3.1.9, 2.3.1.16 | - | -
rxn00676_c0: acetyl-CoA:propanoyl-CoA 2-C-acetyltransferase | Acetyl-CoA + Propionyl-CoA <=> CoA + 2-Methylacetoacetyl-CoA | cytosol | 2.3.1.9, 2.3.1.16 | - | -
rxn00874_c0: butanoyl-CoA:acetyl-CoA C-butanoyltransferase | Acetyl-CoA + Butyryl-CoA <=> CoA + 3-Oxohexanoyl-CoA | cytosol | 2.3.1.9, 2.3.1.16 | - | -
rxn03249_c0: (S)-Hydroxyhexanoyl-CoA:NAD+ oxidoreductase | NAD + (S)-Hydroxyhexanoyl-CoA <=> H+ + NADH + 3-Oxohexanoyl-CoA | cytosol | 1.1.1.35 | - | -
rxn02680_c0: Octanoyl-CoA:acetyl-CoA C-acyltransferase | Acetyl-CoA + Octanoyl-CoA <=> CoA + 3-Oxodecanoyl-CoA | cytosol | 2.3.1.9, 2.3.1.16 | - | -
rxn03244_c0: (S)-Hydroxydecanoyl-CoA:NAD+ oxidoreductase | NAD + (S)-Hydroxydecanoyl-CoA <=> H+ + NADH + 3-Oxodecanoyl-CoA | cytosol | 1.1.1.35 | - | -
rxn02804_c0: myristoyl-CoA:acetylCoA C-myristoyltransferase | Acetyl-CoA + Myristoyl-CoA <=> CoA + 3-Oxopalmitoyl-CoA | cytosol | 2.3.1.9, 2.3.1.16 | - | -
rxn03239_c0: (S)-3-Hydroxyhexadecanoyl-CoA:NAD+ oxidoreductase | NAD + (S)-3-Hydroxyhexadecanoyl-CoA <=> H+ + NADH + 3-Oxopalmitoyl-CoA | cytosol | 1.1.1.35 | - | -
rxn03243_c0: Decanoyl-CoA:acetyl-CoA C-acyltransferase | Acetyl-CoA + Decanoyl-CoA <=> CoA + 3-Oxododecanoyl-CoA | cytosol | 2.3.1.9, 2.3.1.16 | - | -
rxn03242_c0: (S)-3-Hydroxydodecanoyl-CoA:NAD+ oxidoreductase | NAD + (S)-3-Hydroxydodecanoyl-CoA <=> H+ + NADH + 3-Oxododecanoyl-CoA | cytosol | 1.1.1.35 | - | -
rxn03248_c0: Hexanoyl-CoA:acetyl-CoA C-acyltransferase | Acetyl-CoA + Hexanoyl-CoA <=> CoA + 3-Oxooctanoyl-CoA | cytosol | 2.3.1.9, 2.3.1.16 | - | -
rxn03246_c0: (S)-Hydroxyoctanoyl-CoA:NAD+ oxidoreductase | NAD + (S)-Hydroxyoctanoyl-CoA <=> H+ + NADH + 3-Oxooctanoyl-CoA | cytosol | 1.1.1.35 | - | -
rxn03796_c0: rxn03796 | CoA + Benzoyl acetyl-CoA <=> H+ + Acetyl-CoA + Benzoyl-CoA | cytosol | 2.3.1.9, 2.3.1.16 | - | -
rxn05831_c0: Acyl-CoA:acetyl-CoA C-acyltransferase | Acetyl-CoA + Acyl-CoA <=> CoA + 3-Oxoacyl-CoA | cytosol | 2.3.1.9, 2.3.1.16 | - | -
rxn06037_c0: (3S)-3-Hydroxyacyl-CoA:NAD+ oxidoreductase | NAD + (S)-3-Hydroxyacyl-CoA <=> H+ + NADH + 3-Oxoacyl-CoA | cytosol | 1.1.1.35 | - | -
rxn06510_c0: Lauroyl-CoA:acetyl-CoA C-acyltransferase | Acetyl-CoA + Lauroyl-CoA <=> CoA + 3-Oxotetradecanoyl-CoA | cytosol | 2.3.1.9, 2.3.1.16 | - | -
rxn06777_c0: (S)-3-Hydroxytetradecanoyl-CoA:NAD+ oxidoreductase | H+ + NADH + 3-Oxotetradecanoyl-CoA => NAD + (S)-3-Hydroxytetradecanoyl-CoA | cytosol | 1.1.1.35 | - | -
rxn07681_c0: rxn07681 | Acetyl-CoA + OPC6-CoA <=> CoA + 3-Oxo-OPC8-CoA | cytosol | 2.3.1.9, 2.3.1.16 | - | -
rxn07680_c0: rxn07680 | NAD + 3-Hydroxy-OPC8-CoA <=> H+ + NADH + 3-Oxo-OPC8-CoA | cytosol | 1.1.1.35 | - | -
rxn07685_c0: rxn07685 | Acetyl-CoA + OPC4-CoA <=> CoA + 3-Oxo-OPC6-CoA | cytosol | 2.3.1.9, 2.3.1.16 | - | -
rxn07684_c0: rxn07684 | NAD + 3-Hydroxy-OPC6-CoA <=> H+ + NADH + 3-Oxo-OPC6-CoA | cytosol | 1.1.1.35 | - | -
rxn07689_c0: rxn07689 | Acetyl-CoA + (+)-7-Isojasmonic acid CoA <=> CoA + 3-Oxo-OPC4-CoA | cytosol | 2.3.1.9, 2.3.1.16 | - | -
rxn07688_c0: rxn07688 | NAD + 3-Hydroxy-OPC4-CoA <=> H+ + NADH + 3-Oxo-OPC4-CoA | cytosol | 1.1.1.35 | - | -
rxn07727_c0: rxn07727 | Acetyl-CoA + (4Z,7Z,10Z,13Z,16Z,19Z)-Docosahexaenoyl-CoA <=> CoA + (6Z,9Z,12Z,15Z,18Z,21Z)-3-Oxotetracosahexa-6,9,12,15,18,21-enoyl-CoA | cytosol | 2.3.1.9, 2.3.1.16 | - | -
rxn07743_c0: rxn07743 | Acetyl-CoA + (4Z,7Z,10Z,13Z,16Z)-Docosapentaenoyl-CoA <=> CoA + (6Z,9Z,12Z,15Z,18Z)-3-Oxotetracosapenta-6,9,12,15,18-enoyl-CoA | cytosol | 2.3.1.9, 2.3.1.16 | - | -
rxn07880_c0: 7-methyl-3-oxo-6-octenoyl-CoA:acetyl-CoA C-acyltransferase | CoA + 7-Methyl-3-oxo-6-octenoyl-CoA <=> Acetyl-CoA + 5-Methylhex-4-enoyl-CoA | cytosol | 2.3.1.9, 2.3.1.16 | - | -
rxn07884_c0: 3-methylcrotonyl-CoA:acetyl-CoA C-acyltransferase | CoA + 5-Methyl-3-oxo-4-hexenoyl-CoA <=> H+ + Acetyl-CoA + Dimethylacryloyl-CoA | cytosol | 2.3.1.9, 2.3.1.16 | - | -
rxn01451_c0: (S)-3-Hydroxybutanoyl-CoA:NAD+ oxidoreductase | NAD + (S)-3-Hydroxybutyryl-CoA <=> H+ + NADH + Acetoacetyl-CoA | cytosol | 1.1.1.35 | - | -
rxn02181_c0: 3-Hydroxypropionyl-CoA hydro-lyase | 3-Hydroxypropanoyl-CoA <=> H2O + Acrylyl-CoA | cytosol | 4.2.1.116 | - | -
rxn03287_c0: 3alpha,7alpha,24-trihydroxy-5beta-cholestanoyl-CoA:NAD+ oxidoreductase | NAD + 3alpha,7alpha,24-Trihydroxy-5beta-cholestanoyl-CoA <=> H+ + NADH + 3alpha,7alpha-Dihydroxy-5beta-24-oxocholestanoyl-CoA | cytosol | 1.1.1.35 | - | -
rxn03288_c0: acetyl-CoA C-acyltransferase, putative / 3-ketoacyl-CoA thiolase, putative | CoA + 3alpha,7alpha-Dihydroxy-5beta-24-oxocholestanoyl-CoA => Propionyl-CoA + Chenodeoxyglycocholoyl-CoA | cytosol | 2.3.1.9, 2.3.1.16 | - | -
rxn03289_c0: 3alpha,7alpha,12alpha,24-tetrahydroxy-5beta-cholestanoyl-CoA:NAD+ oxidoreductase | NAD + 3alpha,7alpha,12alpha,24-Tetrahydroxy-5beta-cholestanoyl-CoA <=> H+ + NADH + 3alpha,7alpha,12alpha-Trihydroxy-5beta-24-oxocholestanoyl-CoA | cytosol | 1.1.1.35 | - | -
rxn15495_c0: 3alpha,7alpha,12alpha,24-tetrahydroxy-5beta-cholestanoyl-CoA:NAD+ oxidoreductase | NAD + (24R,25R)-3alpha,7alpha,12alpha,24-Tetrahydroxy-5beta-cholestan-26- oyl-CoA <=> H+ + NADH + 3alpha,7alpha,12alpha-Trihydroxy-5beta-24-oxocholestanoyl-CoA | cytosol | 1.1.1.35 | - | -
rxn03860_c0: (3S)-3-Hydroxyacyl-CoA:NAD+ oxidoreductase | NAD + (Hydroxymethylphenyl)succinyl-CoA <=> H+ + NADH + Benzoylsuccinyl-CoA | cytosol | 1.1.1.35 | - | -
rxn04750_c0: (S)-3-hydroxyacyl-CoA:NAD+ oxidoreductase | H+ + NADH + 3-Oxoadipyl-CoA => NAD + (3S)-3-Hydroxyadipyl-CoA | cytosol | 1.1.1.35 | - | -
rxn07883_c0: 3-hydroxy-5-methylhex-4-enoyl-CoA:NAD+ oxidoreductase | NAD + 3-Hydroxy-5-methylhex-4-enoyl-CoA <=> H+ + NADH + 5-Methyl-3-oxo-4-hexenoyl-CoA | cytosol | 1.1.1.35 | - | -
rxn08700_c0: 3-hydroxyacyl-CoA dehydrogenase (3-oxooctadecanoyl-CoA) | NAD + (S)-3-Hydroxyoctadecanoyl-CoA => H+ + NADH + 3-Oxostearoyl-CoA | cytosol | 1.1.1.35 | - | -
rxn08767_c0: 3-ketoacyl-CoA thiolase | CoA + 3-Oxostearoyl-CoA => H+ + Acetyl-CoA + Palmitoyl-CoA | cytosol | 2.3.1.9, 2.3.1.16 | - | -
rxn09476_c0: acyl-CoA oxidase (hexadecanoyl-CoA), peroxisomal | O2 + Palmitoyl-CoA => H2O2 + (2E)-Hexadecenoyl-CoA | cytosol | 1.3.3.6 | - | -
rxn09475_c0: acyl-CoA oxidase (octadecanoyl-CoA), peroxisomal | H+ + O2 + strcoa => H2O2 + (2E)-Octadecenoyl-CoA | cytosol | 1.3.3.6 | - | -
rxn09477_c0: acyl-CoA oxidase | O2 + Myristoyl-CoA => H2O2 + (2E)-Tetradecenoyl-CoA | cytosol | 1.3.3.6 | - | -
rxn09478_c0: acyl-CoA oxidase (dodecanoyl-CoA), peroxisomal | O2 + Lauroyl-CoA => H2O2 + (2E)-Dodecenoyl-CoA | cytosol | 1.3.3.6 | - | -
rxn09479_c0: acyl-CoA oxidase (decanoyl-CoA), peroxisomal | O2 + Decanoyl-CoA => H2O2 + (2E)-Decenoyl-CoA | cytosol | 1.3.3.6 | - | -
rxn15510_c0: 3-Hydroxy-2-methylpropanoate:NAD+ oxidoreductase | NAD + (2R)-3-hydroxy-2-methylpropanoate <=> H+ + NADH + (2S)-2-methyl-3-oxopropanoate | cytosol | 1.1.1.31 | - | -